EMBL GEMs Conexibacter woesei Iso977N: Murein Recycling
Organism: Conexibacter woesei Iso977N
15 reactions and 10 genes.
The model file names no subsystems; reactions are grouped by the subsystem or pathway that their identifiers have in BiGG, VMH, KEGG or MetaCyc, so a group may be only a fragment of its pathway.

1. Murein D,D-endopeptidase (murein5px4p) (periplasm) (MDDEP3pp)
   H2O + Two disacharide linked murein units, pentapeptide crosslinked tetrapeptide (A2pm->D-ala) (middle of chain) → Two linked disacharide pentapeptide and tetrapeptide murein units (uncrosslinked, middle of chain)  (periplasm)
   Genes: WP_027005664.1

2. Murein D,D-endopeptidase (murein4px4px4p) (periplasm) (MDDEP4pp)
   H2O + Three disacharide linked murein units (tetrapeptide crosslinked tetrapeptide (A2pm->D-ala) & tetrapeptide corsslinked tetrapeptide (A2pm->D-ala)) (middle of chain) → Three disacharide linked murein units (tetrapeptide crosslinked tetrapeptide (A2pm->D-ala), one uncrosslinked tetrapaptide) (middle of chain)  (periplasm)
   Genes: WP_027005664.1

3. Murein lytic transglycosylase (murein4px4p4p) (periplasm) (MLTGY4pp)
   Three disacharide linked murein units (tetrapeptide crosslinked tetrapeptide (A2pm->D-ala), one uncrosslinked tetrapaptide) (middle of chain) → N-Acetyl-D-glucosamine(anhydrous)N-Acetylmuramyl-tetrapeptide + Two disacharide linked murein units, tetrapeptide corsslinked tetrapeptide (A2pm->D-ala) (middle of chain)  (periplasm)
   Genes: WP_027005834.1 or WP_027008267.1 or WP_051222725.1 or WP_081690447.1

4. N-Acetyl-D-glucosamine(anhydrous)N-Acetylmuramyl-tetrapeptide amidase (periplasm) (AGM4PApp)
   N-Acetyl-D-glucosamine(anhydrous)N-Acetylmuramyl-tetrapeptide + H2O → L-alanine-D-glutamate-meso-2,6-diaminoheptanedioate-D-alanine + N-Acetyl-D-glucosamine(anhydrous)N-Acetylmuramic acid  (periplasm)
   Genes: WP_081690968.1

5. Murein D,D-endopeptidase (murein4px4p) (periplasm) (MDDEP1pp)
   H2O + Two disacharide linked murein units, tetrapeptide corsslinked tetrapeptide (A2pm->D-ala) (middle of chain) → Two linked disacharide tetrapeptide murein units (uncrosslinked, middle of chain)  (periplasm)
   Genes: WP_027005664.1

6. Murein lytic transglycosylase (murein4p4p) (periplasm) (MLTGY1pp)
   Two linked disacharide tetrapeptide murein units (uncrosslinked, middle of chain) → 2 N-Acetyl-D-glucosamine(anhydrous)N-Acetylmuramyl-tetrapeptide  (periplasm)
   Genes: WP_027005834.1 or WP_027008267.1 or WP_051222725.1 or WP_081690447.1

7. Murein L,D-endopeptidase (murein3px3p) (periplasm) (MLDEP1pp)
   H2O + Two disacharide linked murein units, tripeptide crosslinked tripeptide (A2pm->A2pm) (middle of chain) → Two linked disacharide tripeptide murein units (uncrosslinked, middle of chain)  (periplasm)
   Genes: WP_051222190.1 or WP_051223244.1

8. Murein lytic transglycosylase (murein3p3p) (periplasm) (MLTGY3pp)
   Two linked disacharide tripeptide murein units (uncrosslinked, middle of chain) → 2 N-Acetyl-D-glucosamine(anhydrous)N-Acetylmuramyl-tripeptide  (periplasm)
   Genes: WP_027005834.1 or WP_027008267.1 or WP_051222725.1 or WP_081690447.1

9. N-Acetyl-D-glucosamine(anhydrous)N-Acetylmuramyl-tripeptide amidase (periplasm) (AGM3PApp)
   N-Acetyl-D-glucosamine(anhydrous)N-Acetylmuramyl-tripeptide + H2O → L-alanine-D-glutamate-meso-2,6-diaminoheptanedioate + N-Acetyl-D-glucosamine(anhydrous)N-Acetylmuramic acid  (periplasm)
   Genes: WP_081690968.1

10. Tripeptide (LalaDgluMdap) transport via ABC system (periplasm) (3PEPTabcpp)
   ATP [cytosol] + H2O [cytosol] + L-alanine-D-glutamate-meso-2,6-diaminoheptanedioate [periplasm] → L-alanine-D-glutamate-meso-2,6-diaminoheptanedioate [cytosol] + ADP [cytosol] + H+ [cytosol] + Phosphate [cytosol]

11. L-alanyl-gamma-D-glutamyl-meso-diaminopimelate hydrolase (LADGMDH)
   L-alanine-D-glutamate-meso-2,6-diaminoheptanedioate + H2O → Meso-2,6-Diaminoheptanedioate + L-alanine-D-glutamate  (cytosol)
   Genes: WP_027005265.1

12. L-alanyl-gamma-glutamate epimerase (ALAGLUE), EC 5.1.1.20
   L-alanine-D-glutamate ⇌ L-alanine-L-glutamate  (cytosol)

13. L-alanyl-gamma-L-glutamate peptidase (LALGP), EC 3.4.13.18
   L-alanine-L-glutamate + H2O → L-Alanine + L-Glutamate  (cytosol)
   Genes: WP_051223305.1

14. Murein L,D-endopeptidase (murein5px3p) (periplasm) (MLDEP2pp)
   H2O + Two disacharide linked murein units, pentapeptide corsslinked tripeptide (A2pm->A2pm) (middle of chain) → Two linked disacharide pentapeptide and tripeptide murein units (uncrosslinked, middle of chain)  (periplasm)
   Genes: WP_051222190.1 or WP_051223244.1

15. Murein lytic transglycosylase (murein4p3p) (periplasm) (MLTGY2pp)
   Two linked disacharide tetrapeptide and tripeptide murein units (uncrosslinked, middle of chain) → N-Acetyl-D-glucosamine(anhydrous)N-Acetylmuramyl-tripeptide + N-Acetyl-D-glucosamine(anhydrous)N-Acetylmuramyl-tetrapeptide  (periplasm)
   Genes: WP_027005834.1 or WP_027008267.1 or WP_051222725.1 or WP_081690447.1